One subsystem of Escherichia_7 (cgj-tang/MAMBO_MCMC_run), a genome-scale metabolic model of Escherichia coli B088: 4 reactions and 2 genes.
The model file names no subsystems; reactions are grouped by the subsystem or pathway that their identifiers have in BiGG, VMH, KEGG or MetaCyc, so a group may be only a fragment of its pathway.

reaction | equation | compartment | EC | gene rule | PMID
S-adenosyl-L-methionine:(S)-coclaurine-N-methyltransferase | S-Adenosyl-L-methionine + (S)-Coclaurine ⇌ S-Adenosyl-homocysteine + H+ + (S)-N-Methylcoclaurine | cytosol_0 | 2.1.1.115, 2.1.1.140 | fig|550672.3.peg.2386 | -
(S)-Tetrahydrocolumbamine:oxigen oxidoreductase | 2 O2 + H+ + Isocorypalmine ⇌ 2 H2O2 + Columbamine | cytosol_0 | 1.3.3.8 | fig|550672.3.peg.1223 | -
tetrahydropalmatine:oxygen oxidoreductase | 2 O2 + H+ + Tetrahydropalmatine ⇌ 2 H2O2 + Palmatine | cytosol_0 | 1.3.3.8 | fig|550672.3.peg.1223 | -
(S)-Tetrahydroberberine:oxigen oxidoreductase | 2 O2 + H+ + (S)-Canadine ⇌ 2 H2O2 + Berberine | cytosol_0 | 1.3.3.8 | fig|550672.3.peg.1223 | -

Subsystem: Isoquinoline alkaloid biosynthesis